Phenylalanine metabolism in an organism or community that the file does not name
Subsystem of SRR9220099.asm1 (Gibbons-Lab/2021_microbiome_course_data), a genome-scale metabolic model of an organism or community that the file does not name. It holds 3 reactions and 7 genes.
The model file names no subsystems; reactions are grouped by the subsystem or pathway that their identifiers have in BiGG, VMH, KEGG or MetaCyc, so a group may be only a fragment of its pathway.

- H2O + O2 + Phenethylamine -> Hydrogen peroxide + Ammonium + Phenylacetaldehyde in the cytosol. Phenethylamine oxidase (EC 1.4.3.21, 1.4.3.22, 1.4.3.4, 1.4.3.6), encoded by k141_83_17.
- Hydrogen + O2 + Phenylacetyl-CoA -> 1,2-Dihydroxy-1,2-dihydrophenylacetyl-CoA in the cytosol. Phenylacetyl-CoA oxygenase/reductase, encoded by k141_83_19 and k141_83_20 and k141_83_21 and k141_83_22 and k141_83_23.
- FAD + H2O + D-phenylalanine + 2 H+ -> FADH2 + Ammonium + Phenylpyruvate in the cytosol. D Amino acid dehydrogenase  phe D, encoded by k141_58_25.

Genes: k141_83_17, k141_83_19, k141_83_20, k141_83_21, k141_83_22, k141_83_23, k141_58_25